Pathway: Other glycan degradation - Corynebacterium glutamicum ATCC 21831
KEGG pathway cgj00511
Organism: Corynebacterium glutamicum ATCC 21831 (Prokaryotes > Bacteria > Actinomycetota > Corynebacterium)
Genes are placed on KEGG's reference pathway by orthology. The organism may not use every step.
Class: Metabolism > Glycan biosynthesis and metabolism

Genes
- AR0_08300: sialidase-1 [K01186; EC 3.2.1.18]
